AGORA2 Carnobacterium maltaricum DSM 20342: Reactions with no subsystem
Organism: Carnobacterium maltaricum DSM 20342
1 reaction.

reaction | equation | compartment | EC | gene rule | PMID
bio1 | 0.0030965 10-Formyltetrahydrofolate + 0.0030965 2-Demethylmenaquinone 8 + 0.0030965 5-Methyltetrahydrofolate + 0.0030965 acyl carrier protein + 0.025011 Peptidoglycan polymer (n subunits) + 0.0030965 Adenosylcobalamin + 0.42793 L-alanine + 0.0030965 S-Adenosyl-L-methionine + 0.2467 L-arginine + 0.20083 L-asparagine + 0.20083 L-aspartate + 40.1102 ATP + 0.0030965 calcium(2+) + 0.0030965 Chloride + 0.010648 cardiolipin (tetraoctadecanoyl, n-C18:0) + 0.010648 cardiolipin (14-methyl-hexadecanoyl, anteiso-C17) + 0.010648 cardiolipin (15-methyl-hexadecanoyl, iso-C17) + 0.0030965 Coenzyme A + 0.0030965 Co2+ + 0.084104 CTP + 0.0030965 Cu2+ + 0.076147 L-cysteine + 0.021022 dATP + 0.011024 dCTP + 0.011024 dGTP + DNA replication + 0.021022 dTTP + 0.0030965 Flavin adenine dinucleotide oxidized + 0.0030965 Fe2+ + 0.0030965 Fe3+ + 0.21909 L-glutamine + 0.21909 L-glutamate + 0.50987 Glycine + 0.001806 glycerol teichoic acid (n=45), linked, unsubstituted + 0.001806 glycerol teichoic acid (n=45), linked, D-ala substituted + 0.001806 glycerol teichoic acid (n=45), linked, glucose substituted + 0.0030965 Reduced glutathione + 0.13541 GTP + 35.5403 Water + 0.079264 L-histidine + 0.2418 L-isoleucine + 0.0030965 potassium + 0.37539 L-leucine + 0.28544 L-lysine + 0.1278 L-methionine + 0.0030965 magnesium + 0.0030965 Mn2+ + 0.0030965 Menaquinone 8 + 0.0030965 Nicotinamide adenine dinucleotide + 0.0030965 Nicotinamide adenine dinucleotide phosphate + 0.010648 phosphatidylethanolamine (dioctadecanoyl, n-C18:0) + 0.010648 Phosphatidylethanolamine (14-methyl-hexadecanoyl, anteiso-C17) + 0.010648 Phosphatidylethanolamine (15-methyl-hexadecanoyl, iso-C17) + 0.010648 Phosphatidylglycerol (dioctadecanoyl, n-C18:0) + 0.010648 Phosphatidylglycerol (14-methyl-hexadecanoyl, anteiso-C17) + 0.010648 Phosphatidylglycerol (15-methyl-hexadecanoyl, iso-C17) + 0.15452 L-phenylalanine + 0.0030965 Protoheme + 0.18435 L-proline + Protein biosynthesis + 0.0030965 Putrescine + 0.0030965 Pyridoxal 5-phosphate + 0.0030965 Ubiquinone-8 + 0.0030965 Riboflavin + RNA transcription + 0.17946 L-serine + 0.0030965 Siroheme + 0.0030965 sulfate + 0.0030965 Spermidine + 0.001885 minor teichoic acid (acetylgalactosamine glucose phosphate, n=30) + 0.001806 teichuronic acid (GlcA + GalNac, 45 repeating unit) + 0.0030965 5,6,7,8-Tetrahydrofolate + 0.0030965 Thiamine diphosphate + 0.21107 L-threonine + 0.047202 L-tryptophan + 0.12068 L-tyrosine + 0.025011 Undecaprenyl diphosphate + 0.001806 UDP-D-glucuronate + 0.090832 UTP + 0.35223 L-valine + 0.0030965 Zinc => 0.025011 Peptidoglycan polymer (n-1 subunits) + 40 ADP + 0.0030965 apoprotein + Produced biomass + 0.0030965 Cobinamide + 0.0030965 5,6-Dimethylbenzimidazole + 40 proton + 39.9969 hydrogenphosphate + 0.48461 Diphosphate | cytoplasm | - | - | -